Lreu_LR17 (Lactobacillus_reuteri_MM41A_GEM): Citric Acid Cycle
Organism: Limosilactobacillus reuteri
9 reactions and 23 genes.
The model file names no subsystems; reactions are grouped by the subsystem or pathway that their identifiers have in BiGG, VMH, KEGG or MetaCyc, so a group may be only a fragment of its pathway.

1. Citrate lyase, EC 4.1.3.6
   Citrate → Acetate + Oxaloacetate  (cytosol)
   Genes: (b0614_missing and DKZ25_07570 and b0617_missing and DKZ25_07565) or (DKZ25_07575 and DKZ25_07555 and DKZ25_07560 and DKZ25_07565 and DKZ25_07570 and lp_1114_missing)

2. malate dehydrogenase, EC 1.1.1.299, 1.1.1.37
   L-Malate + NAD+ ⇌ H+ + NADH + Oxaloacetate  (cytosol)
   Genes: DKZ25_02040

3. isocitrate dehydrogenase (NADP), EC 1.1.1.42
   Isocitrate + NADP+ ⇌ 2-Oxoglutarate + CO2 + NADPH  (cytosol)
   Genes: DKZ25_02810

4. 2-Oxogluterate dehydrogenase, EC 1.2.1.52, 1.2.4.2, 1.8.1.4, 2.3.1.61
   2-Oxoglutarate + CoA + NAD+ → CO2 + NADH + Succinyl-CoA  (cytosol)
   Genes: DKZ25_02955 and b0727_missing and b0726_missing

5. fumarate reductase, EC 1.3.5.1
   Fumarate + Menaquinol 7 → Menaquinone 7 + Succinate  (cytosol)
   Genes: DKZ25_07530 and DKZ25_10690 and DKZ25_06005 and DKZ25_10685

6. Succinate dehydrogenase, EC 1.3.5.1
   FAD + Succinate ⇌ FADH2 + Fumarate  (cytosol)
   Genes: DKZ25_10685

7. Fumarate reductase
   Fumarate + Menaquinol 8 → Menaquinone 8 + Succinate  (cytosol)
   Genes: b4153_missing and b4152_missing and b4151_missing and DKZ25_07530

8. Fumarate reductase, EC 1.3.99.1
   2-Demethylmenaquinol 8 + Fumarate → 2-Demethylmenaquinone 8 + Succinate  (cytosol)
   Genes: b4153_missing and b4152_missing and b4151_missing and DKZ25_07530

9. Fumarase, EC 4.2.1.2
   Fumarate + H2O ⇌ L-Malate  (cytosol)
   Genes: b4122_missing or b1612_missing or DKZ25_07525